One subsystem of AGORA2 Clostridium difficile NAP08, a genome-scale metabolic model of Clostridium difficile NAP08, version 2.01: 21 reactions and 39 genes.

1. N-acetylornithine carbamoyltransferase, EC 2.1.3.9
   N(2)-acetyl-L-ornithine + Carbamoyl phosphate -> N-Acetyl-L-citrulline + phosphate  (cytosol)
   Genes: 525259.3.peg.209
   MetaNetX MNXR8742

2. acetylornithine transaminase, EC 2.6.1.11
   N(2)-acetyl-L-ornithine + 2-Oxoglutarate <-> 2-acetamido-5-oxopentanoate + L-glutamate  (cytosol)
   Genes: 525259.3.205_7.peg
   MetaNetX MNXR30610

3. ornithine transacetylase, EC 2.3.1.35
   N(2)-acetyl-L-ornithine + L-glutamate <-> N-acetyl-L-glutamate(2-) + Ornithine  (cytosol)
   Genes: 525259.3.156_17.peg or 525259.3.1606_17.peg or 525259.3.3343_17.peg
   MetaNetX MNXR32051

4. acetylglutamate kinase, EC 2.7.2.8
   N-acetyl-L-glutamate(2-) + ATP -> N-acetyl-L-gamma-glutamyl phosphate(3-) + ADP  (cytosol)
   Genes: 525259.3.206_19_1.peg
   MetaNetX MNXR382

5. ornithine cyclodeaminase, EC 4.3.1.12
   Ornithine -> Ammonium + L-proline  (cytosol)
   Genes: 525259.3.2201.peg or 525259.3.3311.peg
   MetaNetX MNXR83536

6. L-ProlineNADP+ 5-oxidoreductase, EC 1.5.1.2
   NADP+ + L-proline <-> 1-Pyrroline-5-carboxylate + 2 H+ + NADPH  (cytosol)
   Genes: 525259.3.peg.1508 or 525259.3.peg.2882
   MetaNetX MNXR7299

7. Pyrroline-5-Carboxylate Reductase, EC 1.5.1.2
   1-Pyrroline-5-carboxylate + 2 H+ + NADPH -> NADP+ + L-proline  (cytosol)
   Rhea 14112; KEGG R01251; MetaNetX MNXR102302

8. L-ProlineNAD+ 5-Oxidoreductase, EC 1.5.1.2, 1.5.99.8
   NAD+ + L-proline -> 1-Pyrroline-5-carboxylate + 2 H+ + NADH  (cytosol)
   Genes: 525259.3.peg.1508 or 525259.3.peg.2882
   Rhea 14108; KEGG R01248; MetaNetX MNXR102303

9. Proline Dehydrogenase, EC 1.5.-.-, 1.5.99.8
   FAD + L-proline -> 1-Pyrroline-5-carboxylate + FADH2 + H+  (cytosol)
   KEGG R10507; MetaNetX MNXR103187

10. proline racemase, EC 5.1.1.4
   L-proline <-> D-proline  (cytosol)
   Genes: 525259.3.peg.1550
   MetaNetX MNXR5681

11. 5-Aminopentanoate:lipoate oxidoreductase (cyclizing), EC 1.4.1.12, 1.21.4.1
   5-Aminopentanoate + Lipoate <-> dihydrolipoate + H+ + D-proline  (cytosol)
   Genes: 525259.3.peg.1544 and 525259.3.peg.1546 and 525259.3.peg.1547 and 525259.3.peg.1548
   MetaNetX MNXR7652

12. D-proline reductase, EC 1.21.4.1
   H+ + NADH + D-proline -> 5-Aminopentanoate + NAD+  (cytosol)

13. Adenosylmethionine Decarboxylase, EC 4.1.1.50
   S-Adenosyl-L-methionine + H+ <-> S-Adenosylmethioninamine + CO2  (cytosol)
   Genes: 525259.3.peg.1916
   MetaNetX MNXR484

14. allophanate hydrolase, EC 3.5.1.54
   Allophanate + H2O + 3 H+ -> 2 CO2 + 2 Ammonium  (cytosol)
   Genes: 525259.3.peg.2773 and 525259.3.peg.2774
   MetaNetX MNXR81667

15. arginine decarboxylase, EC 4.1.1.19
   L-arginine + H+ -> agmatinium(2+) + CO2  (cytosol)
   Genes: 525259.3.peg.1915 or 525259.3.peg.3578
   MetaNetX MNXR778

16. agmatinase, EC 3.5.3.11
   agmatinium(2+) + H2O -> Putrescine + Urea  (cytosol)
   Genes: 525259.3.peg.1918
   MetaNetX MNXR558

17. L-Erythro-4-Hydroxyglutamate:2-Oxoglutarate Aminotransferase, EC 2.6.1.1
   2-Oxoglutarate + erythro-4-hydroxy-L-glutamate(1-) -> 4-hydroxy-2-oxoglutarate(2-) + L-glutamate  (cytosol)
   Genes: 525259.3.peg.1042 or (525259.3.peg.1074 and 525259.3.peg.1075 and 525259.3.peg.1076 and 525259.3.peg.1077) or 525259.3.peg.1151 or (525259.3.peg.1353 and 525259.3.peg.1354) or 525259.3.peg.2372 or 525259.3.peg.2723 or (525259.3.peg.2796 and 525259.3.peg.957) or 525259.3.peg.3474 or 525259.3.peg.3608 or 525259.3.peg.842
   MetaNetX MNXR33771

18. 2-dehydro-3-deoxy-phosphogluconate aldolase, EC 4.1.2.14
   4-hydroxy-2-oxoglutarate(2-) <-> glyoxylate + Pyruvate  (cytosol)
   Genes: 525259.3.peg.3080
   MetaNetX MNXR1487

19. Hydroxyproline dehydratase
   trans-4-hydroxy-L-proline -> 1-Pyrroline-5-carboxylate + H2O + H+  (cytosol)

20. methylthioadenosine nucleosidase, EC 3.2.2.16
   5-Methylthioadenosine + H2O -> 5-Methylthio-D-ribose + Adenine  (cytosol)
   Genes: 525259.3.peg.721 or 525259.3.peg.756
   MetaNetX MNXR3638

21. Proline dehydrogenase (trans-4-Hydroxy-L-proline), EC 1.5.99.8
   trans-4-hydroxy-L-proline + FAD <-> L-1-Pyrroline-3-hydroxy-5-carboxylate + FADH2 + H+  (cytosol)
   MetaNetX MNXR85051

Subsystem: Arginine and proline metabolism